One subsystem of Path2Models BMID000000142179, a genome-scale metabolic model of Propionibacterium acidipropionici (strain ATCC 4875 / DSM 20272 / JCM 6432 / NBRC 12425 / NCIMB 8070): 29 reactions and 18 genes.
The model assigns no subsystems; reactions are grouped by the KEGG pathway of their KEGG reaction, so a group may be only a fragment of its pathway. Arrows are two-way because the pipeline did not curate directions.

1. L-serine hydro-lyase [adding 1-C-(indol-3-yl)glycerol 3-phosphate; L-tryptophan and glyceraldehyde-3-phosphate-forming], EC 4.2.1.20
   H2O + D-glyceraldehyde 3-phosphate + L-tryptophan zwitterion ⇌ L-serine + (1S,2R)-1-C-(indol-3-yl)glycerol 3-phosphate(2-)  (intracellular)
   Genes: PACID_18230 or PACID_18240
   KEGG R02722

2. (1S,2R)-1-C-(indol-3-yl)glycerol 3-phosphate D-glyceraldehyde-3-phosphate-lyase, EC 4.1.2.8, 4.2.1.20
   indole + D-glyceraldehyde 3-phosphate ⇌ (1S,2R)-1-C-(indol-3-yl)glycerol 3-phosphate(2-)  (intracellular)
   Genes: PACID_18230
   KEGG R02340

3. 1-(2-Carboxyphenylamino)-1-deoxy-D-ribulose-5-phosphate carboxy-lyase(cyclizing), EC 4.1.1.48
   H(+) + 1-(2-carboxylatophenylamino)-1-deoxy-D-ribulose 5-phosphate(3-) ⇌ CO(2) + H2O + (1S,2R)-1-C-(indol-3-yl)glycerol 3-phosphate(2-)  (intracellular)
   Genes: PACID_18250
   KEGG R03508

4. prephenate hydro-lyase (decarboxylating; phenylpyruvate-forming), EC 1.3.1.12, 4.2.1.51, 4.2.1.91
   H(+) + prephenate ⇌ CO(2) + H2O + keto-phenylpyruvate  (intracellular)
   Genes: PACID_31040
   KEGG R01373

5. L-arogenate hydro-lyase (decarboxylating; L-phenylalanine-forming), EC 4.2.1.51, 4.2.1.91
   H(+) + L-arogenate(1-) ⇌ CO(2) + H2O + L-phenylalanine  (intracellular)
   Genes: PACID_31040
   KEGG R00691

6. Prephenate:NAD+ oxidoreductase(decarboxylating), EC 1.3.1.12, 1.3.1.43, 1.3.1.52
   prephenate + NAD(+) ⇌ NADH(2-) + CO(2) + 3-(4-hydroxyphenyl)pyruvate  (intracellular)
   Genes: PACID_17490
   KEGG R01728

7. L-tyrosine:2-oxoglutarate aminotransferase, EC 2.6.1.1, 2.6.1.5, 2.6.1.57, 2.6.1.9
   2-oxoglutarate + L-tyrosine zwitterion ⇌ 3-(4-hydroxyphenyl)pyruvate + L-glutamate  (intracellular)
   Genes: PACID_01090 or PACID_18090
   KEGG R00734

8. Prephenate:NADP+ oxidoreductase(decarboxylating), EC 1.3.1.13, 1.3.1.43
   CO(2) + 3-(4-hydroxyphenyl)pyruvate + NADPH ⇌ NADP(+) + prephenate  (intracellular)
   Genes: PACID_17490
   KEGG R01730

9. Shikimate:NADP+ 3-oxidoreductase, EC 1.1.1.25, 1.1.1.282
   H(+) + NADPH + 3-Dehydroshikimate ⇌ NADP(+) + shikimate  (intracellular)
   Genes: PACID_17770
   KEGG R02413

10. ATP:shikimate 3-phosphotransferase, EC 2.7.1.71
   H(+) + 3-phosphoshikimate + ADP ⇌ ATP + shikimate  (intracellular)
   Genes: PACID_17750
   KEGG R02412

11. Shikimate:pyrroloquinoline-quinone 3-oxidoreductase, EC 1.1.5.8, 1.1.99.25
   3-Dehydroshikimate + pyrroloquinoline quinol(3-) ⇌ pyrroloquinoline quinone + shikimate  (intracellular)
   Genes: PACID_17770
   KEGG R02415

12. shikimate:NAD+ 3-oxidoreductase, EC 1.1.1.-, 1.1.1.25, 1.1.1.282
   H(+) + NADH(2-) + 3-Dehydroshikimate ⇌ shikimate + NAD(+)  (intracellular)
   Genes: PACID_17770
   KEGG R06847

13. L-phenylalanine:NAD+ oxidoreductase (deaminating), EC 1.4.1.20, 1.4.1.9
   H2O + NAD(+) + L-phenylalanine ⇌ H(+) + NADH(2-) + NH4(+) + keto-phenylpyruvate  (intracellular)
   Genes: PACID_01090 or PACID_18090
   KEGG R00688

14. chorismate pyruvate-lyase (amino-accepting; anthranilate-forming), EC 4.1.3.27
   H(+) + anthranilate + H2O + pyruvate ⇌ NH4(+) + chorismate(2-)  (intracellular)
   Genes: PACID_18280
   KEGG R00985

15. 5-O-(1-Carboxyvinyl)-3-phosphoshikimate phosphate-lyase (chorismate-forming), EC 4.2.3.5
   chorismate(2-) + phosphate ⇌ 5-O-(1-carboxylatovinyl)-3-phosphonatoshikimate  (intracellular)
   Genes: PACID_17760
   KEGG R01714

16. Phosphoenolpyruvate:3-phosphoshikimate 5-O-(1-carboxyvinyl)-transferase, EC 2.5.1.19
   3-phosphoshikimate + phosphoenolpyruvate ⇌ 5-O-(1-carboxylatovinyl)-3-phosphonatoshikimate + phosphate  (intracellular)
   Genes: PACID_19850
   KEGG R03460

17. Chorismate pyruvate-lyase (amino-accepting), EC 4.1.3.27
   H(+) + anthranilate + pyruvate + L-glutamate ⇌ chorismate(2-) + L-glutamine zwitterion  (intracellular)
   Genes: PACID_18280
   KEGG R00986

18. Chorismate pyruvatemutase, EC 5.4.99.5
   chorismate(2-) ⇌ prephenate  (intracellular)
   Genes: PACID_24880
   KEGG R01715

19. L-Phenylalanine:oxygen oxidoreductase (deaminating), EC 1.4.3.2
   H2O + dioxygen + L-phenylalanine ⇌ NH4(+) + keto-phenylpyruvate + hydrogen peroxide  (intracellular)
   Genes: PACID_01090 or PACID_18090
   KEGG R00689

20. L-Tyrosine:oxygen oxidoreductase (deaminating), EC 1.4.3.2
   H(+) + H2O + dioxygen + L-tyrosine zwitterion ⇌ H(+) + NH4(+) + 3-(4-hydroxyphenyl)pyruvate + hydrogen peroxide  (intracellular)
   Genes: PACID_01090 or PACID_18090
   KEGG R00729

21. L-tyrosine:pyruvate aminotransferase, EC 2.6.1.58
   pyruvate + L-tyrosine zwitterion ⇌ 3-(4-hydroxyphenyl)pyruvate + L-alanine zwitterion  (intracellular)
   Genes: PACID_01090 or PACID_18090
   KEGG R09254

22. L-phenylalanine:pyruvate aminotransferase, EC 2.6.1.58
   pyruvate + L-phenylalanine ⇌ keto-phenylpyruvate + L-alanine zwitterion  (intracellular)
   Genes: PACID_01090 or PACID_18090
   KEGG R00692

23. L-Phenylalanine:2-oxoglutarate aminotransferase, EC 2.6.1.1, 2.6.1.24, 2.6.1.42, 2.6.1.5, 2.6.1.57, 2.6.1.58, 2.6.1.60, 2.6.1.7, 2.6.1.9
   2-oxoglutarate + L-phenylalanine ⇌ keto-phenylpyruvate + L-glutamate  (intracellular)
   Genes: PACID_01090 or PACID_18090
   KEGG R00694

24. L-serine hydro-lyase (adding indole; L-tryptophan-forming), EC 4.2.1.122, 4.2.1.20
   H2O + L-tryptophan zwitterion ⇌ indole + L-serine  (intracellular)
   Genes: PACID_18240 or PACID_18230
   KEGG R00674

25. Phosphoenolpyruvate:D-erythrose-4-phosphate C-(1-carboxyvinyl)transferase (phosphate hydrolysing, 2-carboxy-2-oxoethyl-forming), EC 2.5.1.54, 4.1.2.15
   H2O + D-erythrose 4-phosphate(2-) + phosphoenolpyruvate ⇌ 7-phospho-2-dehydro-3-deoxy-D-arabino-heptonate + phosphate  (intracellular)
   Genes: PACID_12460
   KEGG R01826

26. 2-Dehydro-3-deoxy-D-arabino-heptonate 7-phosphate phosphate-lyase (cyclyzing), EC 4.2.3.4, 4.6.1.3
   (-)-3-dehydroquinate + phosphate ⇌ 7-phospho-2-dehydro-3-deoxy-D-arabino-heptonate  (intracellular)
   Genes: PACID_17740
   KEGG R03083

27. N-(5-Phospho-D-ribosyl)anthranilate:pyrophosphate phosphoribosyl-transferase, EC 2.4.2.18
   anthranilate + 5-phosphoribosyl diphosphate ⇌ diphosphate(3-) + N-(5-phosphonato-beta-D-ribosyl)anthranilate  (intracellular)
   Genes: PACID_12310
   KEGG R01073

28. N-(5-Phospho-beta-D-ribosyl)anthranilate ketol-isomerase, EC 5.3.1.24
   N-(5-phosphonato-beta-D-ribosyl)anthranilate ⇌ 1-(2-carboxylatophenylamino)-1-deoxy-D-ribulose 5-phosphate(3-)  (intracellular)
   Genes: PACID_18060
   KEGG R03509

29. 3-Dehydroquinate hydro-lyase, EC 4.2.1.10
   H2O + 3-Dehydroshikimate ⇌ (-)-3-dehydroquinate  (intracellular)
   Genes: PACID_23980
   KEGG R03084

Genes: PACID_18230, PACID_18240, PACID_01090, PACID_18090, PACID_12460, PACID_17760, PACID_18250, PACID_18060, PACID_12310, PACID_18280, PACID_24880, PACID_31040, PACID_17490, PACID_19850, PACID_17750, PACID_17770, PACID_23980, PACID_17740

Subsystem: Phenylalanine, tyrosine and tryptophan biosynthesis